A KEGG organism pathway
Organism: Arthrobacter sp. 7749 (Prokaryotes > Bacteria > Actinomycetota > Arthrobacter)
The steps and any description are KEGG's general ones. This genome's genes are matched to them by orthology.

## Reactions
Dolichyl phosphate D-mannose + [Protein]-L-serine <=> Dolichyl phosphate + G13027 (R07620, EC 2.4.1.109). Catalysed by dolichyl-phosphate-mannose-protein mannosyltransferase: CGQ24_15230.

Name of this pathway: Other types of O-glycan biosynthesis - Arthrobacter sp. 7749
KEGG pathway artq00514
Class: Metabolism > Glycan biosynthesis and metabolism
